1958780.3 (emmamglass/ProbioticsAndWomensHealth): Amino sugar and nucleotide sugar metabolism
Organism: Clostridium merdae
14 reactions and 18 genes.
The model file names no subsystems; reactions are grouped by the subsystem or pathway that their identifiers have in BiGG, VMH, KEGG or MetaCyc, so a group may be only a fragment of its pathway.
Identifiers like abra:BN85314460 are KEGG genes, often of other species, which seem to stand in for this genome's matching genes.

1. chitobiose N-acetylglucosaminohydrolase, EC 3.2.1.52
   Chitobiose + H2O <=> 2 N-Acetyl-beta-D-glucosamine  (cytosol)
   Genes: abra:BN85314460 or csep:CP523_04135 or cprv:CYPRO_2013 or capr:EQM14_05095

2. Udp-4-Deoxy-4-Formamido-L-Arabinose:Undecaprenyl-Phosphate 4-Deoxy-4-Formamido-L-Arabinosyltransferase, EC 2.4.2.-, 2.7.8.30
   Undecaprenylphosphate + UDP-L-Ara4FN + H+ <=> Undecaprenyl phosphate alpha-L-Ara4FN + UDP  (cytosol)
   Genes: dao:Desac_2864

3. rxn07474, EC 2.6.1.87, 2.6.1.92
   UDP-L-Ara4O + L-Glutamate <=> UDP-L-Ara4N + 2-Oxoglutarate  (cytosol)
   Genes: rbp:B6259_08185

4. Glucosamine-Phosphate N-Acetyltransferase, EC 2.3.1.4
   D-Glucosamine phosphate + Acetyl-CoA => N-Acetyl-D-glucosamine 6-phosphate + CoA + H+  (cytosol)
   Genes: nct:NMSP_1133 or ncl:C5F47_02770

5. UDP-N-acetylmuramate:NADP+ oxidoreductase, EC 1.1.1.158, 1.3.1.98
   UDP-MurNAc + NADP <=> NADPH + H+ + UDP-N-acetylglucosamine enolpyruvate  (cytosol)
   Genes: capr:EQM14_05550

6. UDP-N-acetylmuramate:NADP+ oxidoreductase, EC 1.1.1.158, 1.3.1.98
   UDP-MurNAc + NAD <=> NADH + H+ + UDP-N-acetylglucosamine enolpyruvate  (cytosol)
   Genes: capr:EQM14_05550

7. Phosphoglucosamine Mutase, EC 5.4.2.10
   D-Glucosamine phosphate <=> D-Glucosamine1-phosphate  (cytosol)
   Genes: capr:EQM14_12795

8. Glucosamine-1-Phosphate N-Acetyltransferase, EC 2.3.1.157
   D-Glucosamine1-phosphate + Acetyl-CoA => CoA + H+ + N-Acetyl-D-glucosamine1-phosphate  (cytosol)
   Genes: det:DET0529 or capr:EQM14_15165

9. Udp-N-Acetylglucosamine Diphosphorylase, EC 2.7.7.23
   N-Acetyl-D-glucosamine1-phosphate + UTP <=> PPi + UDP-N-acetylglucosamine  (cytosol)
   Genes: det:DET0529 or capr:EQM14_15165

10. Udp-N-Acetylglucosamine Hydro-Lyase (Inverting; Udp-2-Acetamido-2,6-Dideoxy-Beta-L-Arabino-Hexos-4-Ulose-Forming), EC 4.2.1.115
   UDP-N-acetylglucosamine => UDP-2-acetamido-2,6-dideoxy-beta-L-arabino-4-hexulose + H2O  (cytosol)
   Genes: gyc:GYMC61_3221

11. Phosphoenolpyruvate:Udp-N-Acetyl-D-Glucosamine 1-Carboxyvinyl-Transferase, EC 2.5.1.7
   UDP-N-acetylglucosamine + Phosphoenolpyruvate => UDP-N-acetylglucosamine enolpyruvate + Phosphate  (cytosol)
   Genes: serw:FY030_06315 or capr:EQM14_07805 or capr:EQM14_10400

12. UDP-N-acetyl-D-glucosamine:NAD+ 6-oxidoreductase, EC 1.1.1.136
   H2O + 2 NAD + UDP-N-acetylglucosamine <=> UDP-N-acetyl-D-glucosaminouronate + 2 NADH + 3 H+  (cytosol)
   Genes: capr:EQM14_12880

13. UDP-N-acetyl-D-glucosamine 2-epimerase, EC 5.1.3.14
   UDP-N-acetylglucosamine <=> UDP-N-acetyl-D-mannosamine  (cytosol)

14. 2,3-diacetamido-2,3-dideoxy-alpha-D-glucuronate 2-epimerase, EC 5.1.3.23
   UDP-2,3-diacetamido-2,3-dideoxy-alpha-D-glucuronate <=> UDP-2,3-diacetamido-2,3-dideoxy-alpha-D-mannuronate  (cytosol)
   Genes: rbp:B6259_08160

Genes: abra:BN85314460, csep:CP523_04135, cprv:CYPRO_2013, capr:EQM14_05095, dao:Desac_2864, rbp:B6259_08185, gyc:GYMC61_3221, serw:FY030_06315, capr:EQM14_07805, capr:EQM14_10400, nct:NMSP_1133, ncl:C5F47_02770, capr:EQM14_05550, det:DET0529, capr:EQM14_15165, capr:EQM14_12795, capr:EQM14_12880, rbp:B6259_08160